Pyrimidine metabolism in an organism or community that the file does not name
Subsystem of SRR9206184.asm1 (Gibbons-Lab/2021_microbiome_course_data), a genome-scale metabolic model of an organism or community that the file does not name. It holds 20 reactions and 7 genes.
The model file names no subsystems; reactions are grouped by the subsystem or pathway that their identifiers have in BiGG, VMH, KEGG or MetaCyc, so a group may be only a fragment of its pathway.

1. DATP:cytidine 5'-phosphotransferase (DATCY), EC 2.7.1.48
   Cytidine + DATP → CMP + DADP + H+  (cytosol)
   Genes: k141_34_12

2. DATP:uridine 5'-phosphotransferase (DATUP), EC 2.7.1.48
   DATP + Uridine → DADP + H+ + UMP  (cytosol)
   Genes: k141_34_12

3. DCMP deaminase (DCMPDA), EC 3.5.4.12
   DCMP + H2O + H+ → DUMP + Ammonium  (cytosol)
   Genes: k141_147_77 or k141_36_38

4. DGTP:cytidine 5'-phosphotransferase (DGTCY), EC 2.7.1.48
   Cytidine + DGTP → CMP + DGDP + H+  (cytosol)
   Genes: k141_34_12

5. DGTP:uridine 5'-phosphotransferase (DGTUP), EC 2.7.1.48
   DGTP + Uridine → DGDP + H+ + UMP  (cytosol)
   Genes: k141_34_12

6. Dihydropyrimidinase (DHPD), EC 3.5.2.2
   5,6-dihydrouracil + H2O → N-Carbamoyl-beta-alanine + H+  (cytosol)

7. Beta-ureidopropionase (BUPN), EC 3.5.1.6
   N-Carbamoyl-beta-alanine + H2O + 2 H+ → Beta-Alanine + CO2 + Ammonium  (cytosol)
   Genes: k141_22_56

8. DTTP:cytidine 5'-phosphotransferase (DTTGY), EC 2.7.1.48
   Cytidine + DTTP → CMP + DTDP + H+  (cytosol)
   Genes: k141_34_12

9. DTTP:uridine 5'-phosphotransferase (DTTUP), EC 2.7.1.48
   DTTP + Uridine → DTDP + H+ + UMP  (cytosol)
   Genes: k141_34_12

10. RNTR3_2
   CTP + Reduced FMN → DCTP + FMN C17H19N4O9P + H2O  (cytosol)
   Genes: k141_131_39

11. DCTP:cytidine 5'-phosphotransferase (DCTCP), EC 2.7.1.48
   Cytidine + DCTP → CMP + DCDP + H+  (cytosol)
   Genes: k141_34_12

12. DCTP:uridine 5'-phosphotransferase (DCTUP), EC 2.7.1.48
   DCTP + Uridine → DCDP + H+ + UMP  (cytosol)
   Genes: k141_34_12

13. RNTR4_2
   Reduced FMN + UTP → DUTP + FMN C17H19N4O9P + H2O  (cytosol)
   Genes: k141_131_39

14. DUTP:cytidine 5'-phosphotransferase (DUTCP), EC 2.7.1.48
   Cytidine + DUTP ⇌ CMP + DUDP + H+  (cytosol)
   Genes: k141_34_12

15. DUTP:uridine 5'-phosphotransferase (DUTUP), EC 2.7.1.48
   DUTP + Uridine → DUDP + H+ + UMP  (cytosol)
   Genes: k141_34_12

16. UTP:cytidine 5'-phosphotransferase (UTCY), EC 2.7.1.48
   Cytidine + UTP → CMP + H+ + UDP  (cytosol)
   Genes: k141_34_12

17. UTP:uridine 5'-phosphotransferase (UTUP), EC 2.7.1.48
   Uridine + UTP → H+ + UDP + UMP  (cytosol)
   Genes: k141_34_12

18. ITP:cytidine 5'-phosphotransferase (ITCY), EC 2.7.1.48
   Cytidine + ITP → CMP + H+ + IDP  (cytosol)
   Genes: k141_107_80 or k141_34_12

19. Pyruvate kinase(5) (PYK5), EC 2.7.1.40
   H+ + IDP + Phosphoenolpyruvate → ITP + Pyruvate  (cytosol)
   Genes: k141_132_83

20. Uridine kinase (ITP:Uridine) (URIK3), EC 2.7.1.48
   ITP + Uridine → H+ + IDP + UMP  (cytosol)
   Genes: k141_107_80 or k141_34_12